Path2Models BMID000000140558: Penicillin and cephalosporin biosynthesis
Organism: Thermomicrobium roseum (strain ATCC 27502 / DSM 5159 / P-2)
3 reactions and 4 genes.
The model assigns no subsystems; reactions are grouped by the KEGG pathway of their KEGG reaction, so a group may be only a fragment of its pathway. Arrows are two-way because the pipeline did not curate directions.

reaction | equation | compartment | EC | gene rule | PMID
MNXR56509_i: Penicillin amidohydrolase | H2O + penicillin <=> 6-aminopenicillanic acid zwitterion + fatty acid anion | intracellular | 3.5.1.11 | trd_1119 or MetaCyc_GI0S_1107_MONOMER | -
MNXR60099_i: Penicillin hydrolase | H2O + penicillin <=> penicilloic acid | intracellular | 3.5.2.6 | trd_1353 | -
MNXR60098_i: Acyl-CoA:isopenicillin N N-acyltransferase | CoA + L-2-aminoadipate + penicillin <=> isopenicillin N(1-) + H2O + acyl-CoA | intracellular | 2.3.1.164 | trd_1743 | -